Methylglyoxal Metabolism in an organism or community that the file does not name
Subsystem of SRR9205943.asm1 (Gibbons-Lab/2021_microbiome_course_data), a genome-scale metabolic model of an organism or community that the file does not name. It holds 5 reactions and 7 genes.
The model file names no subsystems; reactions are grouped by the subsystem or pathway that their identifiers have in BiGG, VMH, KEGG or MetaCyc, so a group may be only a fragment of its pathway.

1. Lacaldehyde reductase (R-propane-1,2-diol forming) (LCARR), EC 1.1.1.77
   H+ + D-Lactaldehyde + NADH ⇌ (R)-Propane-1,2-diol + NAD+  (cytosol)
   Genes: k141_738_2
   Rhea 23872, 23873; KEGG R03080; MetaNetX MNXR95713

2. Methylglyoxal synthase (MGSA), EC 4.2.3.3
   Dihydroxyacetone phosphate → Methylglyoxal + Phosphate  (cytosol)
   Genes: k141_659_5 (can also be spontaneous)
   Rhea 17937, 17938; KEGG R01016; MetaNetX MNXR101551

3. Aldose reductase (methylglyoxal) (ALR2), EC 1.1.1.-
   H+ + Methylglyoxal + NADPH → Acetol cytosol + NADP+  (cytosol)
   Genes: k141_32_10 or k141_524_10 or k141_610_2
   Rhea 27986, 27987; KEGG R02528; MetaNetX MNXR95788

4. Lactoylglutathione lyase (LGTHL), EC 4.4.1.5
   Reduced glutathione + Methylglyoxal → (R)-S-Lactoylglutathione  (cytosol)
   Genes: k141_721_29
   Rhea 19069, 19070; KEGG R02530; MetaNetX MNXR100355

5. Hydroxyacylglutathione hydrolase (GLYOX), EC 3.1.2.6
   H2O + (R)-S-Lactoylglutathione → Reduced glutathione + H+ + D-Lactate  (cytosol)
   Genes: k141_295_14
   Rhea 25245, 25246; KEGG R01736; MetaNetX MNXR100353

Genes: k141_32_10, k141_524_10, k141_610_2, k141_295_14, k141_738_2, k141_721_29, k141_659_5